Model Exported from COBRA Toolbox (emilpaulitz/PCM): MetaCyc:5-aminoimidazole ribonucleotide biosynthesis I
Organism: an organism or community that the file does not name
4 reactions and 8 genes.

- Adenosine 5-triphosphate + Glycine + 5-phospho-beta-D-ribosylaminium -> Adenosine 5-diphosphate + Orthophosphate + H+, proton + 5-phosphoribosylglycineamide in the chloroplast. PRAM_GAR lygase (EC 6.3.4.13), encoded by EZV62_003189 or EZV62_024224.
- Diphosphate, Pyrophosphate + Glutamate + 5-phospho-beta-D-ribosylaminium <-> H2O, water + Glutamine + 5-Phosphoribosyl 1-pyrophosphate in the chloroplast. 5-phosphoribosylamine:diphosphate phospho-alpha-D-ribosyltransferase (glutamate-amidating) (EC 2.4.2.14), encoded by EZV62_011673 or EZV62_025159 or lcl_VAHF01000004.1_prot_TXG64679.1_2255 or lcl_VAHF01000012.1_prot_TXG49284.1_818.
- H2O, water + Adenosine 5-triphosphate + Glutamine + 5-phosphoribosyl-formylglycinamide -> Adenosine 5-diphosphate + Orthophosphate + Glutamate + H+, proton + 5-phosphoribosyl-N-formyl glycineamidine in the chloroplast. FGAM_L-glutamate amido-ligase (EC 6.3.5.3), encoded by lcl_VAHF01000012.1_prot_TXG49819.1_1353.
- Adenosine 5-triphosphate + 5-phosphoribosyl-N-formyl glycineamidine -> Adenosine 5-diphosphate + Orthophosphate + H+, proton + 5-Aminoimidazole ribonucleotide in the chloroplast. 2-Formamido-5-phospo-ribosyl acetamide cyclo-ligase (EC 6.3.3.1), encoded by lcl_VAHF01000013.1_prot_TXG47357.1_618.

Genes: EZV62_011673, EZV62_025159, lcl_VAHF01000004.1_prot_TXG64679.1_2255, lcl_VAHF01000012.1_prot_TXG49284.1_818, lcl_VAHF01000012.1_prot_TXG49819.1_1353, lcl_VAHF01000013.1_prot_TXG47357.1_618, EZV62_003189, EZV62_024224